Gut microbiome atlas model msp_1052: Glycerolipid metabolism
Organism: Bacteroidales bacterium 52 46 (metagenomic species pangenome msp_1052)
11 reactions.
The model file names no subsystems; reactions are grouped by the subsystem or pathway that their identifiers have in BiGG, VMH, KEGG or MetaCyc, so a group may be only a fragment of its pathway.

- NADH + H+ + D-Glyceraldehyde => NAD + Glycerol in the cytosol. Glycerol:NAD+ oxidoreductase (EC 1.1.1.1, 1.1.1.2, 1.1.1.21, 1.1.1.72), no gene assigned.
- ATP + Glycerol => ADP + Glycerol-3-phosphate in the cytosol. ATP:glycerol 3-phosphotransferase (EC 2.7.1.30), no gene assigned.
- NADPH + H+ + Glycerone => NADP + Glycerol in the cytosol. Glycerol:NADP+ 2-oxidoreductase (EC 1.1.1.156), no gene assigned.
- NADPH + H+ + D-Glyceraldehyde => NADP + Glycerol in the cytosol. Glycerol:NADP+ oxidoreductase (EC 1.1.1.1, 1.1.1.2, 1.1.1.21, 1.1.1.72), no gene assigned.
- 1-Acyl-sn-glycerol 3-phosphate + Acyl-CoA => CoA + 1,2-diacyl-sn-glycerol 3-phosphate in the cytosol. 1-acylglycerol-3-phosphate O-acyltransferase (EC 2.3.1.51), no gene assigned.
- H2O + DGDG => Galactose + MGDG in the cytosol. Digalactosyl-diacylglycerol galactohydrolase (EC 3.2.1.22), no gene assigned.
- ATP + 1,2-Diacyl-sn-glycerol => ADP + 1,2-diacyl-sn-glycerol 3-phosphate in the cytosol. ATP:1,2-diacylglycerol 3-phosphotransferase (EC 2.7.1.107), no gene assigned.
- H2O + 1,2-Diacyl-sn-glycerol => Carboxylic acid + H+ + Glyceride in the cytosol. 1,2-Diacyl-sn-glycerol acylhydrolase (EC 3.1.1.3, 3.1.1.79), no gene assigned.
- UDP-glucose + 1,2-Diacyl-sn-glycerol <=> UDP + Glcbeta1->3acyl2Gro in the cytosol. UDPglucose:1,2-diacylglycerol 3-D-glucosyltransferase (EC 2.4.1.157), no gene assigned.
- UDP-glucose + Glcbeta1->3acyl2Gro <=> UDP + Diglucosyl-diacylglycerol in the cytosol. Diglucosyl diacylglycerol synthase (EC 2.4.1.-), no gene assigned.
- Phosphatidylglycerol + Diglucosyl-diacylglycerol <=> 1,2-Diacyl-sn-glycerol + Glycerophosphoglycoglycerolipid in the cytosol. Phosphatidylglycerol:membrane-derived-oligosaccharide-D-glucose (EC 2.7.8.20), no gene assigned.